A KEGG organism pathway
Organism: Klebsiella terrigena (Prokaryotes > Bacteria > Enterobacteria > Klebsiella)
Projected from a reference pathway through KEGG orthologs, so not all of it need apply to this organism.

Reaction sequence 1:
(1) Benzoate => (1R,6S)-1,6-Dihydroxycyclohexa-2,4-diene-1-carboxylate. Benzoate + NADH + H+ + Oxygen <=> (1R,6S)-1,6-Dihydroxycyclohexa-2,4-diene-1-carboxylate + NAD+ (R05621, EC 1.14.12.10). Catalysed by benzoate/toluate 1,2-dioxygenase subunit alpha: cbdA (NCTC13098_03818); benzoate/toluate 1,2-dioxygenase subunit beta: cbdB (NCTC13098_03817); benzoate/toluate 1,2-dioxygenase reductase component: benC (NCTC13098_03816).
(2) (1R,6S)-1,6-Dihydroxycyclohexa-2,4-diene-1-carboxylate => Catechol. (1R,6S)-1,6-Dihydroxycyclohexa-2,4-diene-1-carboxylate + NAD+ <=> Catechol + NADH + CO2 + H+ (R00813, EC 1.3.1.25). Catalysed by dihydroxycyclohexadiene carboxylate dehydrogenase: lvr_2 (NCTC13098_03815).
(3) New starting compound: Toluate => cis-1,2-Dihydroxy-4-methylcyclohexa-3,5-diene-1-carboxylate. Toluate + Oxygen + NADH + H+ <=> cis-1,2-Dihydroxy-4-methylcyclohexa-3,5-diene-1-carboxylate + NAD+ (R05290, EC 1.14.12.-). Catalysed by benzoate/toluate 1,2-dioxygenase subunit alpha: cbdA; benzoate/toluate 1,2-dioxygenase subunit beta: cbdB; benzoate/toluate 1,2-dioxygenase reductase component: benC.
(4) cis-1,2-Dihydroxy-4-methylcyclohexa-3,5-diene-1-carboxylate => 4-Methylcatechol. cis-1,2-Dihydroxy-4-methylcyclohexa-3,5-diene-1-carboxylate + NAD+ <=> 4-Methylcatechol + CO2 + NADH + H+ (R05292, EC 1.3.1.67). Catalysed by dihydroxycyclohexadiene carboxylate dehydrogenase: lvr_2.
(5) New starting compound: o-Toluate => 1,2-Dihydroxy-6-methylcyclohexa-3,5-dienecarboxylate. o-Toluate + Oxygen + NADH + H+ <=> 1,2-Dihydroxy-6-methylcyclohexa-3,5-dienecarboxylate + NAD+ (R05428, EC 1.14.12.-). Catalysed by benzoate/toluate 1,2-dioxygenase subunit alpha: cbdA; benzoate/toluate 1,2-dioxygenase subunit beta: cbdB; benzoate/toluate 1,2-dioxygenase reductase component: benC.
(6) 1,2-Dihydroxy-6-methylcyclohexa-3,5-dienecarboxylate => 2,3-Dihydroxytoluene. 1,2-Dihydroxy-6-methylcyclohexa-3,5-dienecarboxylate + NAD+ <=> 2,3-Dihydroxytoluene + NADH + CO2 + H+ (R05314, EC 1.3.1.68). Catalysed by dihydroxycyclohexadiene carboxylate dehydrogenase: lvr_2.
(7) New starting compound: m-Methylbenzoate => 1,6-Dihydroxy-5-methylcyclohexa-2,4-dienecarboxylate. m-Methylbenzoate + NADH + Oxygen + H+ <=> 1,6-Dihydroxy-5-methylcyclohexa-2,4-dienecarboxylate + NAD+ (R05665, EC 1.14.12.-). Catalysed by benzoate/toluate 1,2-dioxygenase subunit alpha: cbdA; benzoate/toluate 1,2-dioxygenase subunit beta: cbdB; benzoate/toluate 1,2-dioxygenase reductase component: benC.
(8) 1,6-Dihydroxy-5-methylcyclohexa-2,4-dienecarboxylate => 2,3-Dihydroxytoluene. 1,6-Dihydroxy-5-methylcyclohexa-2,4-dienecarboxylate + NAD+ <=> 2,3-Dihydroxytoluene + CO2 + NADH + H+ (R05309, EC 1.3.1.-). Catalysed by dihydroxycyclohexadiene carboxylate dehydrogenase: lvr_2.

Reaction sequence 2:
(1) 3,4-Dihydroxyphenylacetate => 2-Hydroxy-5-carboxymethylmuconate semialdehyde. 3,4-Dihydroxyphenylacetate + Oxygen <=> 2-Hydroxy-5-carboxymethylmuconate semialdehyde (R03303, EC 1.13.11.15). Catalysed by 3,4-dihydroxyphenylacetate 2,3-dioxygenase: hpcB (NCTC13098_06420).
(2) 2-Hydroxy-5-carboxymethylmuconate semialdehyde => 5-Carboxymethyl-2-hydroxymuconate. 2-Hydroxy-5-carboxymethylmuconate semialdehyde + NAD+ + H2O <=> 5-Carboxymethyl-2-hydroxymuconate + NADH + H+ (R04418, EC 1.2.1.60). Catalysed by 5-carboxymethyl-2-hydroxymuconic-semialdehyde dehydrogenase: betB_2 (NCTC13098_06418).
(3) 5-Carboxymethyl-2-hydroxymuconate <=> 5-Carboxy-2-oxohept-3-enedioate (R04379, EC 5.3.3.10). Catalysed by 5-carboxymethyl-2-hydroxymuconate isomerase: hpcD (NCTC13098_06421).
(4) 5-Carboxy-2-oxohept-3-enedioate => 2-Hydroxyhepta-2,4-dienedioate. 5-Carboxy-2-oxohept-3-enedioate <=> 2-Hydroxyhepta-2,4-dienedioate + CO2 (R04380, EC 4.1.1.68). Catalysed by 5-oxopent-3-ene-1,2,5-tricarboxylate decarboxylase / 2-hydroxyhepta-2,4-diene-1,7-dioate isomerase: hpcE_1 (NCTC13098_06415), hpcE_2 (NCTC13098_06416).
(5) 2-Hydroxyhepta-2,4-dienedioate => 2-Oxohept-3-enedioate. 2-Oxohept-3-enedioate <=> 2-Hydroxyhepta-2,4-dienedioate (R04134, EC 5.3.3.-). Catalysed by 5-oxopent-3-ene-1,2,5-tricarboxylate decarboxylase / 2-hydroxyhepta-2,4-diene-1,7-dioate isomerase: hpcE_1, hpcE_2.

Reaction sequence 3:
(1) Catechol => cis,cis-Muconate. Catechol + Oxygen <=> cis,cis-Muconate (R00817, EC 1.13.11.1). Catalysed by catechol 1,2-dioxygenase: catA (NCTC13098_03819).
(2) cis,cis-Muconate <=> (S)-5-Oxo-2,5-dihydrofuran-2-acetate (R06989, EC 5.5.1.1). Catalysed by muconate cycloisomerase: catB (NCTC13098_03821).
(3) (S)-5-Oxo-2,5-dihydrofuran-2-acetate <=> 2-Oxo-2,3-dihydrofuran-5-acetate (R06990, EC 5.3.3.4). Catalysed by muconolactone D-isomerase: catC (NCTC13098_03820).
(4) 2-Oxo-2,3-dihydrofuran-5-acetate => 3-Oxoadipate. 2-Oxo-2,3-dihydrofuran-5-acetate + H2O <=> 3-Oxoadipate (R02991, EC 3.1.1.24). Catalysed by 3-oxoadipate enol-lactonase: catD_1 (NCTC13098_03386).

Further reactions:
* 2-Hydroxymuconate <=> gamma-Oxalocrotonate (R03966, EC 5.3.2.6). Catalysed by 4-oxalocrotonate tautomerase: pptA (NCTC13098_03839).
* 2-Hydroxymuconate semialdehyde => 2-Hydroxy-2,4-pentadienoate. 2-Hydroxy-2,4-pentadienoate + Formate <=> 2-Hydroxymuconate semialdehyde + H2O (R02604, EC 3.7.1.9). Catalysed by 2-hydroxymuconate-semialdehyde hydrolase: xylF_2 (NCTC13098_00853).
* Acetaldehyde => Acetyl-CoA. Acetaldehyde + CoA + NAD+ <=> Acetyl-CoA + NADH + H+ (R00228, EC 1.2.1.10). Catalysed by acetaldehyde dehydrogenase / alcohol dehydrogenase: adhE_1 (NCTC13098_03034).
* 2-Hydroxy-5-methyl-cis,cis-muconate <=> 2-Oxo-5-methyl-cis-muconate (R05389, EC 5.3.2.6). Catalysed by 4-oxalocrotonate tautomerase: pptA.
* 2-Hydroxy-5-methyl-cis,cis-muconic semialdehyde => 2-Hydroxy-cis-hex-2,4-dienoate. 2-Hydroxy-5-methyl-cis,cis-muconic semialdehyde + H2O <=> Formate + 2-Hydroxy-cis-hex-2,4-dienoate (R05865, EC 3.7.1.9). Catalysed by 2-hydroxymuconate-semialdehyde hydrolase: xylF_2.
* trans-Cinnamate => cis-3-(3-Carboxyethenyl)-3,5-cyclohexadiene-1,2-diol. trans-Cinnamate + Oxygen + NADH + H+ <=> cis-3-(3-Carboxyethenyl)-3,5-cyclohexadiene-1,2-diol + NAD+ (R06783, EC 1.14.12.19). Catalysed by 3-phenylpropionate/trans-cinnamate dioxygenase ferredoxin reductase component: andAa (NCTC13098_01028).
* trans-2,3-Dihydroxycinnamate => 2-Hydroxy-6-ketononatrienedioate. trans-2,3-Dihydroxycinnamate + Oxygen <=> 2-Hydroxy-6-ketononatrienedioate (R06788, EC 1.13.11.16). Catalysed by 2,3-dihydroxyphenylpropionate 1,2-dioxygenase: mhpB_2 (NCTC13098_00845).
* p-Tolualdehyde => Toluate. p-Tolualdehyde + NADP+ + H2O <=> Toluate + NADPH + H+ (R05289, EC 1.2.1.28). Catalysed by benzaldehyde dehydrogenase (NAD): xylC (NCTC13098_03887).
* 2-Methylbenzaldehyde => o-Toluate. 2-Methylbenzaldehyde + NADP+ + H2O <=> o-Toluate + NADPH + H+ (R05663, EC 1.2.1.28). Catalysed by benzaldehyde dehydrogenase (NAD): xylC.
* 3-Methylbenzaldehyde => m-Methylbenzoate. 3-Methylbenzaldehyde + NADP+ + H2O <=> m-Methylbenzoate + NADPH + H+ (R05664, EC 1.2.1.28). Catalysed by benzaldehyde dehydrogenase (NAD): xylC.
* Benzaldehyde => Benzoate. Benzaldehyde + NAD+ + H2O <=> Benzoate + NADH + H+ (R01419, EC 1.2.1.28). Catalysed by benzaldehyde dehydrogenase (NAD): xylC.
* 4-Methylcatechol => 3-Methyl-cis,cis-hexadienedioate. 4-Methylcatechol + Oxygen <=> 3-Methyl-cis,cis-hexadienedioate (R05299, EC 1.13.11.1). Catalysed by catechol 1,2-dioxygenase: catA.
* 3-Methyl-cis,cis-hexadienedioate <=> 3-Methylmuconolactone (R09229, EC 5.5.1.1). Catalysed by muconate cycloisomerase: catB.
* Toluate => cis-1,2-Dihydroxy-4-methylcyclohexa-3,5-diene-1-carboxylate. Toluate + Oxygen + NADPH + H+ <=> cis-1,2-Dihydroxy-4-methylcyclohexa-3,5-diene-1-carboxylate + NADP+ (R05291, EC 1.14.12.-). Catalysed by benzoate/toluate 1,2-dioxygenase subunit alpha: cbdA; benzoate/toluate 1,2-dioxygenase subunit beta: cbdB; benzoate/toluate 1,2-dioxygenase reductase component: benC.
* cis-1,2-Dihydroxy-4-methylcyclohexa-3,5-diene-1-carboxylate => 4-Methylcatechol. cis-1,2-Dihydroxy-4-methylcyclohexa-3,5-diene-1-carboxylate + NADP+ <=> 4-Methylcatechol + CO2 + NADPH + H+ (R05293, EC 1.3.1.67). Catalysed by dihydroxycyclohexadiene carboxylate dehydrogenase: lvr_2.
* 3,4-Dihydroxybenzoate => 3-Carboxy-cis,cis-muconate. 3,4-Dihydroxybenzoate + Oxygen <=> 3-Carboxy-cis,cis-muconate (R01631, EC 1.13.11.3). Catalysed by protocatechuate 3,4-dioxygenase, alpha subunit: pcaG (NCTC13098_03954); protocatechuate 3,4-dioxygenase, beta subunit: pcaH (NCTC13098_03953).
* 3-Carboxy-cis,cis-muconate => 2-Carboxy-2,5-dihydro-5-oxofuran-2-acetate. 2-Carboxy-2,5-dihydro-5-oxofuran-2-acetate <=> 3-Carboxy-cis,cis-muconate (R03307, EC 5.5.1.2). Catalysed by 3-carboxy-cis,cis-muconate cycloisomerase: pcaB (NCTC13098_03385).
* 2-Carboxy-2,5-dihydro-5-oxofuran-2-acetate => 2-Oxo-2,3-dihydrofuran-5-acetate. 2-Carboxy-2,5-dihydro-5-oxofuran-2-acetate <=> 2-Oxo-2,3-dihydrofuran-5-acetate + CO2 (R03470, EC 4.1.1.44). Catalysed by 4-carboxymuconolactone decarboxylase: NCTC13098_03387, NCTC13098_03558, NCTC13098_07096.
* 4-Hydroxybenzoate => 3,4-Dihydroxybenzoate. 4-Hydroxybenzoate + Oxygen + NADPH + H+ <=> 3,4-Dihydroxybenzoate + NADP+ + H2O (R01298, EC 1.14.13.2). Catalysed by p-hydroxybenzoate 3-monooxygenase: pobA (NCTC13098_06382).
* Benzoate => (1R,6S)-1,6-Dihydroxycyclohexa-2,4-diene-1-carboxylate. Benzoate + NADPH + H+ + Oxygen <=> (1R,6S)-1,6-Dihydroxycyclohexa-2,4-diene-1-carboxylate + NADP+ (R05622, EC 1.14.12.10). Catalysed by benzoate/toluate 1,2-dioxygenase subunit alpha: cbdA; benzoate/toluate 1,2-dioxygenase subunit beta: cbdB; benzoate/toluate 1,2-dioxygenase reductase component: benC.
* 3-Hydroxybenzaldehyde => 3-Hydroxybenzoate. 3-Hydroxybenzaldehyde + NAD+ + H2O <=> 3-Hydroxybenzoate + NADH + H+ (R07667, EC 1.2.1.28). Catalysed by benzaldehyde dehydrogenase (NAD): xylC.
* Phenol => 4-Hydroxybenzoate. 4-Hydroxybenzoate <=> Phenol + CO2 (R01238, EC 4.1.1.61). Catalysed by flavin prenyltransferase: pad1 (NCTC13098_01944).
* epsilon-Caprolactone => 6-Hydroxyhexanoic acid. epsilon-Caprolactone + H2O <=> 6-Hydroxyhexanoic acid (R03751, EC 3.1.1.17). Catalysed by gluconolactonase: gnl (NCTC13098_00193).
* 4-Hydroxyphenylacetate => 3,4-Dihydroxyphenylacetate. 4-Hydroxyphenylacetate + Oxygen + NADH + H+ <=> 3,4-Dihydroxyphenylacetate + NAD+ + H2O (R02698, EC 1.14.14.9). Catalysed by 4-hydroxyphenylacetate 3-monooxygenase: hpaB_2 (NCTC13098_06430); flavin reductase (NADH): hpaC (NCTC13098_06431).
* 2-Hydroxy-6-oxoocta-2,4,7-trienoate => Acrylic acid + 2-Hydroxy-2,4-pentadienoate. 2-Hydroxy-6-oxoocta-2,4,7-trienoate + H2O <=> 2-Hydroxy-2,4-pentadienoate + Acrylic acid (R05362, EC 3.7.1.9). Catalysed by 2-hydroxymuconate-semialdehyde hydrolase: xylF_2.
* 3-(2,3-Dihydroxyphenyl)propanoate => 2-Hydroxy-6-oxonona-2,4-diene-1,9-dioate. 3-(2,3-Dihydroxyphenyl)propanoate + Oxygen <=> 2-Hydroxy-6-oxonona-2,4-diene-1,9-dioate (R04376, EC 1.13.11.16). Catalysed by 2,3-dihydroxyphenylpropionate 1,2-dioxygenase: mhpB_2.
* Phenylpropanoate => cis-3-(Carboxy-ethyl)-3,5-cyclo-hexadiene-1,2-diol. Phenylpropanoate + Oxygen + NADH + H+ <=> cis-3-(Carboxy-ethyl)-3,5-cyclo-hexadiene-1,2-diol + NAD+ (R06782, EC 1.14.12.19). Catalysed by 3-phenylpropionate/trans-cinnamate dioxygenase ferredoxin reductase component: andAa.
* 1-Hydroxymethylnaphthalene => 1-Naphthaldehyde. 1-Hydroxymethylnaphthalene + NAD+ <=> 1-Naphthaldehyde + NADH + H+ (R06917, EC 1.1.1.1). Catalysed by alcohol dehydrogenase: adhB (NCTC13098_07129); S-(hydroxymethyl)glutathione dehydrogenase / alcohol dehydrogenase: frmA_2 (NCTC13098_03958); acetaldehyde dehydrogenase / alcohol dehydrogenase: adhE_1; alcohol dehydrogenase, propanol-preferring: adhP_2 (NCTC13098_03798).
* (2-Naphthyl)methanol => 2-Naphthaldehyde. (2-Naphthyl)methanol + NAD+ <=> 2-Naphthaldehyde + NADH + H+ (R06927, EC 1.1.1.1). Catalysed by alcohol dehydrogenase: adhB; S-(hydroxymethyl)glutathione dehydrogenase / alcohol dehydrogenase: frmA_2; acetaldehyde dehydrogenase / alcohol dehydrogenase: adhE_1; alcohol dehydrogenase, propanol-preferring: adhP_2.
* 2-Fluorobenzoate => 6-Fluorocyclohexadiene-cis,cis-1,2-diol-1-carboxylate. 2-Fluorobenzoate + NADH + H+ + Oxygen <=> 6-Fluorocyclohexadiene-cis,cis-1,2-diol-1-carboxylate + NAD+ (R08101, EC 1.14.12.10). Catalysed by benzoate/toluate 1,2-dioxygenase subunit alpha: cbdA; benzoate/toluate 1,2-dioxygenase subunit beta: cbdB; benzoate/toluate 1,2-dioxygenase reductase component: benC.
* 3-Fluorobenzoate => 5-Fluorocyclohexadiene-cis,cis-1,2-diol-1-carboxylate. 3-Fluorobenzoate + NADH + H+ + Oxygen <=> 5-Fluorocyclohexadiene-cis,cis-1,2-diol-1-carboxylate + NAD+ (R08109, EC 1.14.12.10). Catalysed by benzoate/toluate 1,2-dioxygenase subunit alpha: cbdA; benzoate/toluate 1,2-dioxygenase subunit beta: cbdB; benzoate/toluate 1,2-dioxygenase reductase component: benC.
* 5-Fluorocyclohexadiene-cis,cis-1,2-diol-1-carboxylate => 4-Fluorocatechol. 5-Fluorocyclohexadiene-cis,cis-1,2-diol-1-carboxylate + NAD+ <=> 4-Fluorocatechol + NADH + CO2 + H+ (R08112, EC 1.3.1.25). Catalysed by dihydroxycyclohexadiene carboxylate dehydrogenase: lvr_2.
* 4-Fluorobenzoate => 4-Fluorocyclohexadiene-cis,cis-1,2-diol-1-carboxylate. 4-Fluorobenzoate + NADH + H+ + Oxygen <=> 4-Fluorocyclohexadiene-cis,cis-1,2-diol-1-carboxylate + NAD+ (R08110, EC 1.14.12.10). Catalysed by benzoate/toluate 1,2-dioxygenase subunit alpha: cbdA; benzoate/toluate 1,2-dioxygenase subunit beta: cbdB; benzoate/toluate 1,2-dioxygenase reductase component: benC.
* 4-Fluorocyclohexadiene-cis,cis-1,2-diol-1-carboxylate => 4-Fluorocatechol. 4-Fluorocyclohexadiene-cis,cis-1,2-diol-1-carboxylate + NAD+ <=> 4-Fluorocatechol + NADH + CO2 + H+ (R08113, EC 1.3.1.25). Catalysed by dihydroxycyclohexadiene carboxylate dehydrogenase: lvr_2.

This pathway is Degradation of aromatic compounds - Klebsiella terrigena.
KEGG pathway rtg01220
Class: Pathway map

Modules complete in this genome:
* Homoprotocatechuate degradation, homoprotocatechuate => 2-oxohept-3-enedioate (M00533)
* Benzoate degradation, benzoate => catechol / methylbenzoate => methylcatechol (M00551)
* Catechol ortho-cleavage, catechol => 3-oxoadipate (M00568)
